blankName (saracardoso/Metabolic_Models), a genome-scale metabolic model of Homo sapiens: subsystems with one or two reactions

1. MAR02288, EC 1.14.19.1
   H+ + heptadecanoyl-CoA + NADPH + O2 => (10Z)-heptadecenoyl-CoA + 2 H2O + NADP+  (cytosol)
   Genes: SCD or SCD5
2. MAR02289, EC 1.14.19.1
   H+ + heptadecanoyl-CoA + NADPH + O2 => 9-heptadecenoyl-CoA + 2 H2O + NADP+  (cytosol)
   Genes: SCD or SCD5
Subsystem: Fatty acid desaturation (odd-chain)

1. MAR06397, EC 1.8.1.4
   H+ + lipoic acid + NADH <=> dihydrolipoate + NAD+  (cytosol)
   Genes: DLD
Subsystem: Lipoic acid metabolism

1. MAR03056
   10 CoA + 10 H2O + 10 NAD+ + 10 O2 + tricosanoyl-CoA => 10 acetyl-CoA + 10 H+ + 10 H2O2 + 10 NADH + propanoyl-CoA  (peroxisome)
   Evidence: PMID 16756494 Closed in the default model.
Subsystem: Beta oxidation of odd-chain fatty acids (peroxisomal)

1. Carbon-Dioxide:Ammonia Ligase (ADP-Forming, Carbamate-Phosphorylating), EC 6.3.4.16
   2 ATP + CO2 + H2O + NH4+ => 2 ADP + carbamoyl-phosphate + 3 H+ + Pi  (mitochondria)
   Genes: CPS1
   Evidence: PMID 15897806, 175068, 2893372, 3886433, 4347313, 7248316 Closed in the default model.
2. RE0691C
   4-aminobutanal <=> 1-pyrroline + H2O  (cytosol)
   Evidence: PMID 10047787, 7040832
Subsystem: Urea cycle

1. RE2898C, EC 1.1.1.188
   monodehydroascorbate => dehydroascorbic acid + H+  (cytosol)
   Evidence: PMID 11160563 Closed in the default model.
Subsystem: Vitamin C metabolism

1. FAD Diphosphatase
   FAD + H2O => AMP + 2 H+ + FMN  (extracellular)
   Genes: ENPP1
Subsystem: Vitamin B2 metabolism

1. Lysosomal Acid Phosphorylase (CoA)
   H2O + CoA => Pi + dephospho-CoA  (extracellular) Closed in the default model.
Subsystem: CoA catabolism

1. Benzoyl Coenzyme A Formation
   ATP + CoA + benzoate => AMP + PPi + Benzoyl Coenzyme A  (mitochondria)
   Evidence: PMID 20849615, 23342949
2. Hippurate (Benzoylglycinate) Formation
   glycine + Benzoyl Coenzyme A => CoA + H+ + hippurate  (mitochondria)
   Evidence: PMID 20849615, 23342949
Subsystem: Hippurate metabolism